Prevotella copri CB7 DSM 18205 (maitevs/proyecto_redes): Membrane Lipid Metabolism
Organism: Segatella copri DSM 18205
4 reactions and 8 genes.
The model file names no subsystems; reactions are grouped by the subsystem or pathway that their identifiers have in BiGG, VMH, KEGG or MetaCyc, so a group may be only a fragment of its pathway.

1. Acetyl Coenzyme A Carboxylase, EC 6.4.1.2
   Acetyl-CoA + ATP-energy + Bicarbonate -> ADP + H+ + Malonyl-CoA + phosphate  (cytosol)
   Genes: 537011_5_peg_3592 or 537011_5_peg_92

2. Malonyl Coenzyme A-Acp Transacylase, EC 2.3.1.-, 2.3.1.0, 2.3.1.39
   Acyl carrier protein + Malonyl-CoA <-> CoA + Malonyl-[acyl-carrier protein]  (cytosol)
   Genes: 537011_5_peg_1351 or 537011_5_peg_3692

3. Beta-ketoacyl-ACP synthase, EC 2.3.1.-, 2.3.1.179, 2.3.1.180
   Acetyl-ACP + H+ + Malonyl-[acyl-carrier protein] -> Acyl carrier protein + Acetoacetyl-ACP + CO2  (cytosol)
   Genes: (537011_5_peg_4401 and 537011_5_peg_4497) or (537011_5_peg_4401 and 537011_5_peg_717) or (537011_5_peg_4497 and 537011_5_peg_745) or (537011_5_peg_717 and 537011_5_peg_745)

4. Acetyl Coenzyme A Acp Transacylase, EC 2.3.1.-, 2.3.1.179, 2.3.1.180
   Acetyl-CoA + Acyl carrier protein <-> Acetyl-ACP + CoA  (cytosol)
   Genes: (537011_5_peg_4401 and 537011_5_peg_4497) or (537011_5_peg_4401 and 537011_5_peg_717) or (537011_5_peg_4497 and 537011_5_peg_745) or (537011_5_peg_717 and 537011_5_peg_745)